Cardiolipin Biosynthesis CL(14:0/16:1(9Z)/18:4(6Z,9Z,12Z,15Z)/18:2(9Z,12Z)) (SMP0200196)

Organism: Homo sapiens
Category: Metabolite Pathway / Metabolic

Description:
Cardiolipin (CL) is an important component of the inner mitochondrial membrane where it constitutes about 20% of the total lipid composition. It is essential for the optimal function of numerous enzymes that are involved in mitochondrial energy metabolism (Wikipedia). Cardiolipin biosynthesis occurs mainly in the mitochondria, but there also exists an alternative synthesis route for CDP-diacylglycerol that takes place in the endoplasmic reticulum. This second route may supplement this pathway. All membrane-localized enzymes are coloured dark green in the image. First, dihydroxyacetone phosphate (or glycerone phosphate) from glycolysis is used by the cytosolic enzyme glycerol-3-phosphate dehydrogenase [NAD(+)] to synthesize sn-glycerol 3-phosphate. Second, the mitochondrial outer membrane enzyme glycerol-3-phosphate acyltransferase esterifies an acyl-group to the sn-1 position of sn-glycerol 3-phosphate to form 1-acyl-sn-glycerol 3-phosphate (lysophosphatidic acid or LPA). Third, the enzyme 1-acyl-sn-glycerol-3-phosphate acyltransferase converts LPA into phosphatidic acid (PA or 1,2-diacyl-sn-glycerol 3-phosphate) by esterifying an acyl-group to the sn-2 position of the glycerol backbone. PA is then transferred to the inner mitochondrial membrane to continue cardiolipin synthesis. Fourth, magnesium-dependent phosphatidate cytidylyltransferase catalyzes the conversion of PA into CDP-diacylglycerol. Fifth, CDP-diacylglycerol--glycerol-3-phosphate 3-phosphatidyltransferase synthesizes phosphatidylglycerophosphate (PGP). Sixth, phosphatidylglycerophosphatase and protein-tyrosine phosphatase dephosphorylates PGP to form phosphatidylglycerol (PG). Last, cardiolipin synthase catalyzes the synthesis of cardiolipin by transferring a phosphatidyl group from a second CDP-diacylglycerol to PG. It requires a divalent metal cation cofactor.

Proteins:
Glycerol-3-phosphate dehydrogenase [NAD(+)], cytoplasmic (GPD1, P21695); 1-Acyl-sn-glycerol-3-phosphate acyltransferase epsilon (AGPAT5, Q9NUQ2); Phosphatidate cytidylyltransferase 2 (CDS2, O95674); CDP-diacylglycerol--glycerol-3-phosphate 3-phosphatidyltransferase, mitochondrial (PGS1, Q32NB8); Phosphatidylglycerophosphatase and protein-tyrosine phosphatase 1 (PTPMT1, Q8WUK0); Cardiolipin synthase (CRLS1, Q9UJA2); Glycerol-3-phosphate acyltransferase

Genes in the diagram:
GPAM

Metabolites:
CDP-DG(14:0/16:1(9Z)); Coenzyme A; Cytidine monophosphate; Cytidine triphosphate; Dihydroxyacetone phosphate; Glycerol 3-phosphate; Hydrogen Ion; LysoPA(14:0/0:0); NAD; NADH; PA(14:0/16:1(9Z)); Palmitoleyl-CoA; PG(16:0/16:0); PGP(14:0/16:1(9Z)); Phosphate; Pyrophosphate; Tetradecanoyl-CoA ; Water

Reactions among these elements:
1. Dihydroxyacetone phosphate + NADH => Glycerol 3-phosphate + NAD; enzyme: Glycerol-3-phosphate dehydrogenase [NAD(+)], cytoplasmic (GPD1)
2. CDP-DG(14:0/16:1(9Z)) + Glycerol 3-phosphate => PGP(14:0/16:1(9Z)) + Cytidine monophosphate; enzyme: CDP-diacylglycerol--glycerol-3-phosphate 3-phosphatidyltransferase, mitochondrial
3. Tetradecanoyl-CoA  + Glycerol 3-phosphate => Coenzyme A + LysoPA(14:0/0:0); enzyme: Glycerol-3-phosphate acyltransferase (GPAM), glycerol-3-phosphate acyltransferase
4. LysoPA(14:0/0:0) + Palmitoleyl-CoA => Coenzyme A + PA(14:0/16:1(9Z)); enzyme: 1-Acyl-sn-glycerol-3-phosphate acyltransferase epsilon

References:
PMID 16678169, PMID 21173190, PMID 22409430, PMID 18238778, PMID 24549054, PMID 7772607, PMID 14702039, PMID 17974005